AGORA2 Staphylococcus aureus M0144: Butanoate metabolism
Organism: Staphylococcus aureus M0144
5 reactions and 5 genes.

- (S)-2-Acetolactate + H+ → (R)-Acetoin + CO2 in the cytosol. acetolactate decarboxylase (EC 4.1.1.5), encoded by UG5_RS07375 or UG5_RS05465.
- (R)-Acetoin + CoA + NAD+ ⇌ Acetaldehyde + Acetyl-CoA + H+ + NADH in the cytosol. acetoin dehydrogenase complex (EC 2.3.1.190), no gene assigned.
- R R 2 3 Butanediol + NAD+ ⇌ (R)-Acetoin + H+ + NADH in the cytosol. R R butanediol dehydrogenase (EC 1.1.1.4), encoded by UG5_RS08475.
- crotonoyl-CoA(4-) + H+ + NADH ⇌ Butanoyl-CoA + NAD+ in the cytosol. acyl-CoA dehydrogenase (butanoyl-CoA) (EC 1.3.8.1), encoded by UG5_RS05835 or UG5_RS08715.
- H+ + trans-Hex-2-enoyl-CoA + NADH ⇌ Hexanoyl-CoA (n-C6:0CoA) + NAD+ in the cytosol. acyl-CoA dehydrogenase (hexanoyl-CoA) (EC 1.3.8.1), encoded by UG5_RS08715 or UG5_RS05835.

Genes: UG5_RS07375, UG5_RS05465, UG5_RS05835, UG5_RS08715, UG5_RS08475